A KEGG organism pathway
Organism: Nocardia farcinica NCTC11134 (Prokaryotes > Bacteria > Actinomycetota > Nocardia)
Projected from a reference pathway through KEGG orthologs, so not all of it need apply to this organism.
Only part of this genome's gene assignments is listed here.

Reactions:
* L-Glutamate => L-Glutamyl 5-phosphate. ATP + L-Glutamate <=> ADP + L-Glutamyl 5-phosphate (R00239, EC 2.7.2.11). Catalysed by glutamate 5-kinase: proB (ERS450000_02751).
* L-Glutamyl 5-phosphate => L-Glutamate 5-semialdehyde. L-Glutamate 5-semialdehyde + Orthophosphate + NADP+ <=> L-Glutamyl 5-phosphate + NADPH + H+ (R03313, EC 1.2.1.41). Catalysed by glutamate-5-semialdehyde dehydrogenase: proA (ERS450000_02736).

Name of this pathway: Carbapenem biosynthesis - Nocardia farcinica NCTC11134
KEGG pathway nfr00332
Class: Metabolism > Biosynthesis of other secondary metabolites

Carbapenems are broad-spectrum beta-lactam antibiotics, which are often considered as the antibiotics of last resort. A naturally occurring carbapenem, thienamycin, was first discovered in Streptomyces cattleya. This diagram shows how a simple carbapenem, carbapenem-3-carboxylate, is synthesized from malonyl-CoA and pyrroline-5-carboxylate. For structurally complex carbapenems, such as thienamycin, olivanic acid, epi-thienamycin and carbapenems of the OA-6129 group, uncertainty remains about the mechanism and timing for the inversion of the C-5 carbapenam bridgehead, the desaturation of the C-2/C-3 bond and the attachment of the C-2 and C-6 side chains.
